Path2Models BMID000000140371: Chlorocyclohexane and chlorobenzene degradation
Organism: Nostoc punctiforme (strain ATCC 29133 / PCC 73102)
13 reactions and 20 genes.
The model assigns no subsystems; reactions are grouped by the KEGG pathway of their KEGG reaction, so a group may be only a fragment of its pathway. Arrows are two-way because the pipeline did not curate directions.

reaction | equation | compartment | EC | gene rule | PMID
4-carboxymethylenebut-2-en-4-olide lactonohydrolase | H2O + trans-dienelactone <-> H(+) + maleylacetate | intracellular | 3.1.1.45 | Npun_F0855 or Npun_F1215 or Npun_F1319 or Npun_R4685 or MetaCyc_GJNP_5137_MONOMER or MetaCyc_GJNP_391_MONOMER or MetaCyc_GJNP_834_MONOMER or MetaCyc_GJNP_1196_MONOMER or MetaCyc_GJNP_1297_MONOMER or MetaCyc_GJNP_4561_MONOMER | -
4-Carboxymethylenebut-2-en-4-olide lactonohydrolase | H2O + 4-carboxylatomethylenebut-2-en-4-olide <-> H(+) + maleylacetate | intracellular | 3.1.1.45 | Npun_F0855 or Npun_F1215 or Npun_F1319 or Npun_R4685 or MetaCyc_GJNP_5137_MONOMER or MetaCyc_GJNP_391_MONOMER or MetaCyc_GJNP_834_MONOMER or MetaCyc_GJNP_1196_MONOMER or MetaCyc_GJNP_1297_MONOMER or MetaCyc_GJNP_4561_MONOMER | -
4-carboxymethylenebut-2-en-4-olide lactonohydrolase | H2O + 2,5-dichloro-trans-dienelactone <-> H(+) + 2,5-dichloro-4-oxohex-2-enedioate(2-) | intracellular | 3.1.1.45 | Npun_F0855 or Npun_F1215 or Npun_F1319 or Npun_R4685 | -
R05511 | H2O + cis-2-chloro-4-carboxylatomethylenebut-2-en-1,4-olide <-> H(+) + 2-chloromaleylacetate | intracellular | 3.1.1.45 | Npun_F0855 or Npun_F1215 or Npun_F1319 or Npun_R4685 | -
Protoanemonin lactonohydrolase | H2O + protoanemonin <-> H(+) + cis-Acetylacrylate | intracellular | 3.1.1.45 | Npun_F0855 or Npun_F1215 or Npun_F1319 or Npun_R4685 | -
2,3,5-trichlorodienelactone lactonohydrolase | H2O + 2,3,5-Trichlorodienelactone <-> H(+) + 2,3,5-trichloromaleylacetic acid | intracellular | 3.1.1.45 | Npun_F0855 or Npun_F1215 or Npun_F1319 or Npun_R4685 | -
R04258 | 2 H(+) + 3-chloro-cis,cis-muconate(2-) <-> 4-chlorocatechol + dioxygen | intracellular | 1.13.11.1 | - | -
2-Chloro-2,5-dihydro-5-oxofuran-2-acetate lyase (decyclizing) | H(+) + 3-chloro-cis,cis-muconate(2-) <-> (2-chloro-5-oxo-2,5-dihydro-2-furyl)acetate | intracellular | 5.5.1.7 | MetaCyc_GJNP_6469_MONOMER | -
Chloroacetic acid halidohydrolase | H(+) + glycolate + Cl(-) <-> chloroacetate + H2O | intracellular | 3.8.1.10, 3.8.1.2, 3.8.1.3, 3.8.1.9 | Npun_F5304 or MetaCyc_GJNP_5177_MONOMER | -
R05370 | H2O + 2,4,5-trichlorocyclohexa-2,5-dien-1-ol <-> H(+) + Cl(-) + 2,5-dichloro-2,5-cyclohexadiene-1,4-diol | intracellular | 3.8.1.5 | MetaCyc_GJNP_1846_MONOMER or MetaCyc_GJNP_1939_MONOMER or MetaCyc_GJNP_3554_MONOMER or MetaCyc_GJNP_5015_MONOMER or MetaCyc_GJNP_5115_MONOMER or MetaCyc_GJNP_5704_MONOMER or MetaCyc_GJNP_5970_MONOMER | -
1,3,4,6-tetrachloro-1,4-cyclohexadiene chlorohydrolase | H2O + (3R,6R)-1,3,4,6-tetrachlorocyclohexa-1,4-diene <-> H(+) + 2,4,5-trichlorocyclohexa-2,5-dien-1-ol + Cl(-) | intracellular | 3.8.1.5 | MetaCyc_GJNP_1846_MONOMER or MetaCyc_GJNP_1939_MONOMER or MetaCyc_GJNP_3554_MONOMER or MetaCyc_GJNP_5015_MONOMER or MetaCyc_GJNP_5115_MONOMER or MetaCyc_GJNP_5704_MONOMER or MetaCyc_GJNP_5970_MONOMER | -
R05484 | 2 H(+) + Cl(-) + 2,5-dichlorophenol <-> 2,4,5-trichlorocyclohexa-2,5-dien-1-ol | intracellular | - | - | -
R05483 | H(+) + 1,2,4-trichlorobenzene + Cl(-) <-> (3R,6R)-1,3,4,6-tetrachlorocyclohexa-1,4-diene | intracellular | - | - | -